AGORA2 Helicobacter pylori Hp A 14: Vitamin B2 metabolism
Organism: Helicobacter pylori Hp A 14
11 reactions and 11 genes.
Reactions are grouped by the subsystem they have in other AGORA2 strains.

1. 3,4-Dihydroxy-2-butanone-4-phosphate synthase (DB4PS), EC 4.1.99.12
   D-ribulose 5-phosphate(2-) => 3,4-dihydroxy-2-butanone 4-phosphate + Formate + H+  (cytoplasm)
   Genes: 992054.3.526_6.peg

2. riboflavin synthase (RBFSa), EC 2.5.1.9
   4-(1-D-Ribitylamino)-5-aminouracil + 3,4-dihydroxy-2-butanone 4-phosphate => 6,7-Dimethyl-8-(1-D-ribityl)lumazine + 2 H2O + phosphate  (cytoplasm)
   Genes: 992054.3.1548_8.peg

3. riboflavin synthase (RBFSb), EC 2.5.1.9
   2 6,7-Dimethyl-8-(1-D-ribityl)lumazine => 4-(1-D-Ribitylamino)-5-aminouracil + Riboflavin  (cytoplasm)
   Genes: 992054.3.1530_10.peg

4. Riboflavin Kinase (RBFK), EC 2.7.1.26
   ATP + Riboflavin => ADP + FMN + H+  (cytoplasm)
   Genes: 992054.3.341_17_19.peg

5. FMN Adenylyltransferase (FMNAT), EC 2.7.7.2
   ATP + FMN + H+ => FAD + Diphosphate  (cytoplasm)
   Genes: 992054.3.341_17_19.peg

6. diaminohydroxyphosphoribosylaminopryrimidine deaminase (25drapp) (DHPPDA2), EC 3.5.4.26
   2,5-Diamino-6-(ribosylamino)-4-(3H)-pyrimidinone 5-phosphate + H2O + H+ => 5-Amino-6-(5-phosphoribosylamino)uracil + Ammonium  (cytoplasm)
   Genes: 992054.3.1436_2_5.peg

7. 5-amino-6-(5-phosphoribosylamino)uracil reductase (APRAUR), EC 1.1.1.193
   5-Amino-6-(5-phosphoribosylamino)uracil + H+ + NADPH => 5-Amino-6-(5-phosphoribitylamino)uracil + NADP+  (cytoplasm)
   Genes: 992054.3.1436_2_5.peg

8. Ferroxidase (FERO), EC 1.16.3.1
   4 Fe2+ + 4 H+ + O2 => 4 Fe3+ + 2 H2O  (cytoplasm)
   Genes: AYS46_RS01030

9. GTP cyclohydrolase II (GTPCII), EC 3.5.4.25
   GTP + 3 H2O => 2,5-Diamino-6-hydroxy-4-(5-phosphoribosylamino)-pyrimidine + Formate + 2 H+ + Diphosphate  (cytoplasm)
   Genes: 992054.3."526_6.peg or 992054.3.529".peg

10. diaminohydroxyphosphoribosylaminopyrimidine deaminase (DHPPDA), EC 3.5.4.26
   2,5-Diamino-6-hydroxy-4-(5-phosphoribosylamino)-pyrimidine + H2O + H+ => 5-Amino-6-(5-phosphoribosylamino)uracil + Ammonium  (cytoplasm)
   Genes: (WP_000852800.1 or AYS46_RS06830) and AYS46_RS06830

11. GTP diphosphokinase (GTPDPK), EC 2.7.6.5
   ATP + GTP => AMP + Guanosine 3-diphosphate 5-triphosphate + H+  (cytoplasm)
   Genes: AYS46_RS02650